histidine synthesis in Arabidopsis thaliana
Subsystem of Arnold2014_WT_Cntl_Loopless_Cyclic (HAHerrmann/FluxSamplingCol0Fum2), a genome-scale metabolic model of Arabidopsis thaliana. It holds 10 reactions and 11 genes.

1. ATP PR-transferase (ATPPRT_h), EC 2.4.2.17
   ATP + 5-Phosphoribosyl 1-pyrophosphate -> H+, proton + Diphosphate, Pyrophosphate + 5-Phosphoribosyl-ATP  (chloroplast)
   Genes: ATP-PRT1 [AT1G58080] or ATP-PRT2 [AT1G09795]

2. Pr-ATP diphosphatase (PrATPDP_h), EC 3.6.1.31
   H2O, water + 5-Phosphoribosyl-ATP -> 5-Phosphoribosyl-AMP + 2 H+, proton + Diphosphate, Pyrophosphate  (chloroplast)
   Genes: AT-IE [AT1G31860] Closed in the default model.

3. Pr-AMP cyclohydrolase (PrAMPCy_h), EC 3.5.4.19
   5-Phosphoribosyl-AMP + H2O, water -> 1-(5-Phosphoribosyl)-5-[(5-phosphoribosylamino)methylideneamino]imidazole-4-carboxamide  (chloroplast)
   Genes: AT-IE [AT1G31860] Closed in the default model.

4. P-AICAR-P isomerase (PAICARPI_h), EC 5.3.1.16
   1-(5-Phosphoribosyl)-5-[(5-phosphoribosylamino)methylideneamino]imidazole-4-carboxamide -> 5-[(5-phospho-1-deoxyribulos-1-ylamino)methylideneamino]-1-(5-phosphoribosyl)imidazole-4-carboxamide  (chloroplast)
   Genes: APG10 [AT2G36230] Closed in the default model.

5. ImGP synthase (IGPS_h), EC 2.4.2.-, 4.1.3.-
   5-[(5-phospho-1-deoxyribulos-1-ylamino)methylideneamino]-1-(5-phosphoribosyl)imidazole-4-carboxamide + Glutamine -> 5-Amino-1-(5-Phospho-D-ribosyl)imidazole-4-carboxamide + Erythro-1-imidazol-4-glycerol 3-phosphate + Glutamate  (chloroplast)
   Genes: AT-HF [AT4G26900] Closed in the default model.

6. ImGP dehydratase (IGPDA_h), EC 4.2.1.19
   Erythro-1-imidazol-4-glycerol 3-phosphate -> Imidazole acetol-phosphate + H2O, water  (chloroplast)
   Genes: IGPD [AT3G22425] or HISN5B [AT4G14910] Closed in the default model.

7. Hisol-P phosphatase (HisolPP_h), EC 3.1.3.15
   Histidinol phosphate + H2O, water -> Orthophosphate + Histidinol  (chloroplast)
   Genes: IMPL2 [AT4G39120] Closed in the default model.

8. Hisol-P dehydrogenase (HisolPDH_h), EC 1.1.1.23
   Histidinol + NAD+ -> Histidinal + 2 H+, proton + NADH  (chloroplast)
   Genes: HDH [AT5G63890] Closed in the default model.

9. Hisal-P dehydrogenase (HisalPDH_h), EC 1.1.1.23
   H2O, water + NAD+ + Histidinal -> Histidine + NADH + H+, proton  (chloroplast)
   Genes: HDH [AT5G63890] Closed in the default model.

10. Hisol-P transaminase (HisolPTA_h), EC 2.6.1.9
   Imidazole acetol-phosphate + Glutamate -> Histidinol phosphate + alpha-Ketoglutarate, 2-Oxoglutarate  (chloroplast)
   Genes: HPA1 [AT5G10330] or HISN6B [AT1G71920] Closed in the default model.

Genes: ATP-PRT1, ATP-PRT2, AT-IE, APG10, AT-HF, IGPD, HISN5B, HPA1, HISN6B, IMPL2, HDH